Carbon fixation in photosynthetic organisms in Yersinia pestis biovar Microtus str. 91001
Subsystem of Path2Models BMID000000140341, a genome-scale metabolic model of Yersinia pestis biovar Microtus str. 91001. It holds 20 reactions and 23 genes.
The model assigns no subsystems; reactions are grouped by the KEGG pathway of their KEGG reaction, so a group may be only a fragment of its pathway. Arrows are two-way because the pipeline did not curate directions.

1. D-fructose-1,6-bisphosphate D-glyceraldehyde-3-phosphate-lyase (glycerone-phosphate-forming), EC 4.1.2.13
   D-fructofuranose 1,6-bisphosphate(4-) <-> D-glyceraldehyde 3-phosphate + glycerone phosphate  (intracellular)
   Genes: YP_3323 or YP_3520

2. D-glyceraldehyde-3-phosphate:NAD+ oxidoreductase (phosphorylating), EC 1.2.1.12, 1.2.1.13, 1.2.1.59
   H(+) + NADH(2-) + 3-phosphonato-D-glyceroyl phosphate(4-) <-> D-glyceraldehyde 3-phosphate + NAD(+) + phosphate  (intracellular)
   Genes: YP_1957

3. D-glyceraldehyde-3-phosphate aldose-ketose-isomerase, EC 5.3.1.1
   glycerone phosphate <-> D-glyceraldehyde 3-phosphate  (intracellular)
   Genes: YP_0089

4. Sedoheptulose-7-phosphate:D-glyceraldehyde-3-phosphate glycolaldehyde transferase, EC 2.2.1.1
   sedoheptulose 7-phosphate(2-) + D-glyceraldehyde 3-phosphate <-> D-xylulose 5-phosphate(2-) + D-ribose 5-phosphate  (intracellular)
   Genes: YP_0372 or YP_0373 or YP_3516

5. D-ribose-5-phosphate aldose-ketose-isomerase, EC 5.3.1.20, 5.3.1.6
   D-ribulose 5-phosphate(2-) <-> D-ribose 5-phosphate  (intracellular)
   Genes: YP_0334 or YP_1299 or YP_3612

6. D-Ribulose-5-phosphate 3-epimerase, EC 5.1.3.1
   D-xylulose 5-phosphate(2-) <-> D-ribulose 5-phosphate(2-)  (intracellular)
   Genes: YP_0157

7. ATP:D-ribulose-5-phosphate 1-phosphotransferase, EC 2.7.1.19
   H(+) + D-ribulose 1,5-bisphosphate(4-) + ADP <-> D-ribulose 5-phosphate(2-) + ATP  (intracellular)
   Genes: YP_0177

8. D-Fructose 6-phosphate:D-glyceraldehyde-3-phosphate glycolaldehyde transferase, EC 2.2.1.1
   D-xylulose 5-phosphate(2-) + D-erythrose 4-phosphate(2-) <-> D-glyceraldehyde 3-phosphate + beta-D-fructofuranose 6-phosphate(2-)  (intracellular)
   Genes: YP_0372 or YP_0373 or YP_3516

9. D-glyceraldehyde-3-phosphate:NADP+ oxidoreductase (phosphorylating), EC 1.2.1.13, 1.2.1.59
   H(+) + 3-phosphonato-D-glyceroyl phosphate(4-) + NADPH <-> NADP(+) + D-glyceraldehyde 3-phosphate + phosphate  (intracellular)
   Genes: YP_1957

10. (S)-Malate:NADP+ oxidoreductase(oxaloacetate-decarboxylating), EC 1.1.1.38, 1.1.1.39, 1.1.1.40, 4.1.1.3
   CO(2) + pyruvate + NADPH <-> NADP(+) + (S)-malate  (intracellular)
   Genes: YP_2657

11. (S)-malate:NAD+ oxidoreductase, EC 1.1.1.299, 1.1.1.37, 1.1.1.38
   H(+) + NADH(2-) + oxaloacetate <-> NAD(+) + (S)-malate  (intracellular)
   Genes: YP_0567

12. (S)-malate:NAD+ oxidoreductase (decarboxylating), EC 1.1.1.38, 1.1.1.39, 1.1.1.40, 4.1.1.3
   NAD(+) + (S)-malate <-> NADH(2-) + CO(2) + pyruvate  (intracellular)
   Genes: YP_1401 or YP_2657

13. ATP:oxaloacetate carboxy-lyase (transphosphorylating;phosphoenolpyruvate-forming), EC 4.1.1.49
   CO(2) + ADP + phosphoenolpyruvate <-> ATP + oxaloacetate  (intracellular)
   Genes: YP_0139 or YP_3121

14. L-Aspartate:2-oxoglutarate aminotransferase, EC 2.6.1.1
   oxaloacetate + L-glutamate <-> 2-oxoglutarate + L-aspartate(1-)  (intracellular)
   Genes: YP_1183 or YP_2369

15. L-Alanine:2-oxoglutarate aminotransferase, EC 2.6.1.2
   pyruvate + L-glutamate <-> 2-oxoglutarate + L-alanine zwitterion  (intracellular)
   Genes: YP_2369 or YP_1183

16. phosphate:oxaloacetate carboxy-lyase (adding phosphate;phosphoenolpyruvate-forming), EC 4.1.1.31
   H(+) + oxaloacetate + phosphate <-> CO(2) + H2O + phosphoenolpyruvate  (intracellular)
   Genes: YP_3121 or YP_0139

17. (S)-malate:NADP+ oxidoreductase, EC 1.1.1.299, 1.1.1.82
   H(+) + oxaloacetate + NADPH <-> NADP(+) + (S)-malate  (intracellular)
   Genes: YP_0567

18. D-Fructose-1,6-bisphosphate 1-phosphohydrolase, EC 3.1.3.11
   H2O + D-fructofuranose 1,6-bisphosphate(4-) <-> beta-D-fructofuranose 6-phosphate(2-) + phosphate  (intracellular)
   Genes: YP_0093 or YP_0563 or YP_0080

19. Sedoheptulose 1,7-bisphosphate D-glyceraldehyde-3-phosphate-lyase, EC 4.1.2.-, 4.1.2.13
   D-erythrose 4-phosphate(2-) + glycerone phosphate <-> sedoheptulose 1,7-bisphosphate(4-)  (intracellular)
   Genes: YP_3323 or YP_3520

20. ATP:3-phospho-D-glycerate 1-phosphotransferase, EC 2.7.2.3
   3-phosphonato-D-glyceroyl phosphate(4-) + ADP <-> 3-phospho-D-glycerate + ATP  (intracellular)
   Genes: YP_3519

Genes: YP_3323, YP_3520, YP_1957, YP_0089, YP_0093, YP_0563, YP_0080, YP_3519, YP_0139, YP_3121, YP_0567, YP_0372, YP_0373, YP_3516, YP_0334, YP_1299, YP_3612, YP_0157, YP_1183, YP_2369, YP_1401, YP_2657, YP_0177